2014_5_22_model (marichards/methanococcus): Phenylalanine, tyrosine and tryptophan biosynthesis
Organism: an organism or community that the file does not name
19 reactions and 17 genes.
The model file names no subsystems; reactions are grouped by the subsystem or pathway that their identifiers have in BiGG, VMH, KEGG or MetaCyc, so a group may be only a fragment of its pathway.

- Oxaloacetate + Pretyrosine <-> L-Aspartate + Prephenate in the cytosol. L-Aspartate:2-oxoglutarate aminotransferase (EC 2.6.1.57, 2.6.1.78), encoded by mmp1072 or mmp1527.
- H + Prephenate -> CO2 + H2O + Phenylpyruvate in the cytosol. Prephenate hydro-lyase (decarboxylating) (EC 4.2.1.51, 4.2.1.91), encoded by mmp1528.
- NADP + Prephenate -> CO2 + NADPH + p-hydroxyphenylpyruvate in the cytosol. Prephenate:NADP+ oxidoreductase(decarboxylating) (EC 1.3.1.13), encoded by mmp1514.
- NAD + Prephenate -> CO2 + NADH + p-hydroxyphenylpyruvate in the cytosol. Prephenate:NAD+ oxidoreductase(decarboxylating) (EC 1.3.1.12), encoded by mmp1514.
- ATP + Shikimate <-> ADP + 3-phosphoshikimate in the cytosol. ATP:shikimate 3-phosphotransferase (EC 2.7.1.71), encoded by mmp0320.
- Phosphoenolpyruvate + 3-phosphoshikimate <-> H + Phosphate + 5-O-1-Carboxyvinyl-3-phosphoshikimate in the cytosol. Phosphoenolpyruvate:3-phosphoshikimate (EC 2.5.1.19), encoded by mmp1205.
- 5-O-1-Carboxyvinyl-3-phosphoshikimate -> H + Phosphate + Chorismate in the cytosol. 5-O-(1-Carboxyvinyl)-3-phosphoshikimate phosphate-lyase (EC 4.2.3.5), encoded by mmp1333.
- NH3 + Chorismate -> H + H2O + Pyruvate + Anthranilate in the cytosol. Chorismate pyruvate-lyase (amino-accepting) (EC 4.1.3.27), encoded by mmp1006 and mmp1005.
- PRPP + Anthranilate -> PPi + N-5-phosphoribosyl-anthranilate in the cytosol. N-(5-Phospho-D-ribosyl)anthranilate:pyrophosphate (EC 2.4.2.18), encoded by mmp1007.
- N-5-phosphoribosyl-anthranilate <-> 1-2-carboxyphenylamino-1-deoxyribulose_5-phosphate in the cytosol. N-(5-Phospho-beta-D-ribosyl)anthranilate ketol-isomerase (EC 5.3.1.24), encoded by mmp1004.
- H + 1-2-carboxyphenylamino-1-deoxyribulose_5-phosphate -> CO2 + H2O + Indoleglycerol_phosphate in the cytosol. 1-(2-Carboxyphenylamino)-1-deoxy-D-ribulose-5-phosphate (EC 4.1.1.48), encoded by mmp1008.
- Indoleglycerol_phosphate <-> Glyceraldehyde3-phosphate + indol in the cytosol. (1S,2R)-1-C-(indol-3-yl)glycerol 3-phosphate (EC 4.1.2.8, 4.2.1.20), encoded by mmp1002 and mmp1003.
- L-Serine + indol -> H2O + L-Tryptophan in the cytosol. L-Serine hydro-lyase (adding indoleglycerol-phosphate) (EC 4.2.1.122, 4.2.1.20), encoded by mmp1002 and mmp1003.
- L-Glutamine + Chorismate -> H + L-Glutamate + Pyruvate + Anthranilate in the cytosol. Chorismate pyruvate-lyase (amino-accepting) (EC 4.1.3.27), encoded by mmp1006 and mmp1005.
- Chorismate -> Prephenate in the cytosol. Chorismate pyruvatemutase (EC 5.4.99.5), no gene assigned.
- NADP + Shikimate <-> H + NADPH + 3-Dehydroshikimate in the cytosol. Shikimate:NADP+ 5-oxidoreductase (EC 1.1.1.25, 1.1.1.282), encoded by mmp0936.
- H2O + Phosphoenolpyruvate + D-Erythrose4-phosphate -> H + DAHP + Phosphate in the cytosol. Phosphoenolpyruvate:D-erythrose-4-phosphate (EC 2.5.1.54, 4.1.2.15), encoded by mmp1528.
- DAHP -> H + 5-Dehydroquinate + Phosphate in the cytosol. 2-Dehydro-3-deoxy-D-arabino-heptonate 7-phosphate phosphate-lyase (EC 4.2.3.4), encoded by mmp0006.
- 5-Dehydroquinate -> H2O + 3-Dehydroshikimate in the cytosol. 3-Dehydroquinate hydro-lyase (EC 4.2.1.10), encoded by mmp1394.